EMBL GEMs Erysipelatoclostridium ramosum DSM 1402: Inorganic Ion Transport and Metabolism
Organism: Erysipelatoclostridium ramosum DSM 1402
15 reactions and 12 genes.
The model file names no subsystems; reactions are grouped by the subsystem or pathway that their identifiers have in BiGG, VMH, KEGG or MetaCyc, so a group may be only a fragment of its pathway.

1. Calcium / sodium antiporter (1:1)
   Calcium [cytosol] + Sodium [periplasm] <=> Sodium [cytosol] + Calcium [periplasm]
   Genes: WP_008793065.1

2. Cadmium (+2) transport in via permease (no H+)
   Cadmium [periplasm] => Cadmium [cytosol]
   Genes: I6I62_RS06265 or I6I62_RS14800

3. Chloride transport out via proton antiport (2:1) (periplasm)
   H+ [cytosol] + 2 Chloride [periplasm] => 2 Chloride [cytosol] + H+ [periplasm]
   Genes: I6I62_RS01620

4. Copper transport in via permease (no H+)
   Cu2+ [periplasm] => Cu2+ [cytosol]
   Genes: I6I62_RS06265 or I6I62_RS14800

5. Magnesium (Mg+2) ABC transporter (ubtake, periplasm), EC 3.6.3.2
   ATP [cytosol] + H2O [cytosol] + Magnesium [periplasm] => ADP [cytosol] + H+ [cytosol] + Magnesium [cytosol] + Phosphate [cytosol]
   Genes: WP_003534681.1 or I6I62_RS03090 or WP_008791910.1

6. Manganese transport in via permease (no H+)
   Mn2+ [periplasm] => Mn2+ [cytosol]
   Genes: I6I62_RS06265 or I6I62_RS14800

7. Sodium proton antiporter (H:NA is 1.5) (periplasm)
   2 Sodium [cytosol] + 3 H+ [periplasm] => 3 H+ [cytosol] + 2 Sodium [periplasm]

8. Ammonia reversible transport (periplasm)
   Ammonium [periplasm] <=> Ammonium [cytosol]
   Genes: none (spontaneous)

9. Sulfate transport in via proton symport (periplasm to cytoplasm)
   H+ [periplasm] + Sulfate [periplasm] => H+ [cytosol] + Sulfate [cytosol]
   Genes: I6I62_RS10405

10. Cobalt (Co+2) transport out via proton antiport (periplasm)
   Co2+ [cytosol] + H+ [periplasm] => H+ [cytosol] + Co2+ [periplasm]

11. Cobalt transport in via permease (no H+)
   Co2+ [periplasm] => Co2+ [cytosol]
   Genes: I6I62_RS06265 or I6I62_RS14800

12. Nickle (Ni+2) ABC transporter (periplasm), EC 3.6.3.24
   ATP [cytosol] + H2O [cytosol] + Nickel [cytosol] => ADP [cytosol] + H+ [cytosol] + Phosphate [cytosol] + Nickel [periplasm]

13. Nickel transport via ABC system (uptake, periplasm), EC 3.6.3.24
   ATP [cytosol] + H2O [cytosol] + Nickel [periplasm] => ADP [cytosol] + H+ [cytosol] + Nickel [cytosol] + Phosphate [cytosol]
   Genes: WP_003534681.1 or (I6I62_RS00565 and I6I62_RS00570 and I6I62_RS00560)

14. Zinc (Zn+2) ABC transporter, efflux (periplasm), EC 3.6.3.5
   ATP [cytosol] + H2O [cytosol] + Zinc [cytosol] => ADP [cytosol] + H+ [cytosol] + Phosphate [cytosol] + Zinc [periplasm]
   Genes: WP_003537721.1

15. Zinc transport in via permease (no H+)
   Zinc [periplasm] => Zinc [cytosol]
   Genes: I6I62_RS06265 or I6I62_RS14800

Genes: WP_008793065.1, I6I62_RS06265, I6I62_RS14800, I6I62_RS01620, WP_003534681.1, I6I62_RS03090, WP_008791910.1, I6I62_RS00565, I6I62_RS00570, I6I62_RS00560, I6I62_RS10405, WP_003537721.1